Biosynthesis of ansamycins - Pseudonocardia sp. EC080625-04
KEGG pathway psee01051
Organism: Pseudonocardia sp. EC080625-04 (Prokaryotes > Bacteria > Actinomycetota > Pseudonocardia)
Genes are placed on KEGG's reference pathway by orthology. The organism may not use every step.
Class: Metabolism > Metabolism of terpenoids and polyketides

Reactions:
- Kanosamine => Kanosamine 6-phosphate. ATP + Kanosamine <=> ADP + Kanosamine 6-phosphate (R06588, EC 2.7.1.179). Catalysed by kanosamine 6-kinase: FRP1_29595.
- Aminofructose 6-phosphate => Iminoerythrose 4-phosphate. Aminofructose 6-phosphate + D-Ribose 5-phosphate <=> Iminoerythrose 4-phosphate + Sedoheptulose 7-phosphate (R06590, EC 2.2.1.1). Catalysed by transketolase: FRP1_09460, FRP1_21530, FRP1_21535, FRP1_13270.
- AminoDHQ => 5-Amino-5-deoxy-3-dehydroshikimate. AminoDHQ <=> 5-Amino-5-deoxy-3-dehydroshikimate + H2O (R06593). Catalysed by 5-deoxy-5-amino-3-dehydroquinate dehydratase: FRP1_29570.
